De Novo Triacylglycerol Biosynthesis TG(18:0/20:0/20:4(5Z,8Z,11Z,14Z)) (SMP0065949, PW066959)

Organism: Mus musculus
Category: Metabolite Pathway / Metabolic
Propagated by homology from SMP0015946

Summary
A triglyceride (TG, triacylglycerol, TAG, or triacylglyceride) is an ester derived from glycerol and three fatty acids. Triglycerides are the main constituents of body fat in humans and other animals, as well as vegetable fat. They are also present in the blood to enable the bidirectional transference of adipose fat and blood glucose from the liver, and are a major component of human skin oils (Wikipedia). De novo biosynthesis of triglycerides is also known as the phosphatidic acid pathway, and it is mainly associated with the liver and adipose tissue. All membrane-localized enzymes are coloured dark green in the image. First, dihydroxyacetone phosphate (or glycerone phosphate) from glycolysis is used by the cytosolic enzyme glycerol-3-phosphate dehydrogenase [NAD(+)] to synthesize sn-glycerol 3-phosphate. Second, the mitochondrial outer membrane enzyme glycerol-3-phosphate acyltransferase esterifies an acyl-group to the sn-1 position of sn-glycerol 3-phosphate to form 1-acyl-sn-glycerol 3-phosphate (lysophosphatidic acid or LPA). The next three steps are localized to the endoplasmic reticulum membrane. The enzyme 1-acyl-sn-glycerol-3-phosphate acyltransferase converts LPA into phosphatidic acid (1,2-diacyl-sn-glycerol 3-phosphate) by esterifying an acyl-group to the sn-2 position of the glycerol backbone. Next, magnesium-dependent phosphatidate phosphatase catalyzes the conversion of phosphatidic acid into diacylglycerol. Last, the enzyme diacylglycerol O-acyltransferase synthesizes triacylglycerol from diacylglycerol and a fatty acyl-CoA.

Proteins
Diacylglycerol O-acyltransferase 1 (Dgat1, Q9Z2A7); Glycerol-3-phosphate acyltransferase 1, mitochondrial (Gpam, Q61586); Phosphatidate phosphatase LPIN1 (Lpin1, Q91ZP3); 1-acyl-sn-glycerol-3-phosphate acyltransferase beta (Agpat2, Q8K3K7); Glycerol-3-phosphate dehydrogenase [NAD(+)], cytoplasmic (Gpd1, P13707)

Metabolites
Arachidonyl-CoA; Coenzyme A; DG(18:0/20:0/0:0); Dihydroxyacetone phosphate; Eicosanoyl-CoA; Glycerol 3-phosphate; Hydrogen Ion; LPA(18:0/0:0); NAD; NADH; PA(18:0/20:0); Phosphate; Stearoyl-CoA; TG(18:0/20:0/20:4(5Z,8Z,11Z,14Z))[iso6]; Water

Reactions
1. NADH + Dihydroxyacetone phosphate + Hydrogen Ion => NAD + Glycerol 3-phosphate; catalyst: Glycerol-3-phosphate dehydrogenase [NAD(+)], cytoplasmic (Gpd1)
2. Stearoyl-CoA + Glycerol 3-phosphate => Coenzyme A + LPA(18:0/0:0); catalyst: Glycerol-3-phosphate acyltransferase 1, mitochondrial (Gpam)
3. Transport: LPA(18:0/0:0) [Mitochondrial Outer Membrane] => LPA(18:0/0:0) [Endoplasmic Reticulum Membrane]
4. Eicosanoyl-CoA + LPA(18:0/0:0) => Coenzyme A + PA(18:0/20:0); catalyst: 1-acyl-sn-glycerol-3-phosphate acyltransferase beta (Agpat2)
5. PA(18:0/20:0) + Water => DG(18:0/20:0/0:0) + Phosphate; catalyst: Phosphatidate phosphatase LPIN1 (Lpin1)
6. Arachidonyl-CoA + DG(18:0/20:0/0:0) => Coenzyme A + TG(18:0/20:0/20:4(5Z,8Z,11Z,14Z))[iso6]; catalyst: Diacylglycerol O-acyltransferase 1 (Dgat1)

Linked pathways
Glycolysis via Dihydroxyacetone phosphate

References
PMID 8944226, PMID 3027100, PMID 3755721, PMID 3015943, PMID 11792863, PMID 11138012, PMID 16141072